SRR9219813.asm1 (Gibbons-Lab/2021_microbiome_course_data): Cofactor and Prosthetic Group Biosynthesis
Organism: an organism or community that the file does not name
97 reactions and 69 genes.
The model file names no subsystems; reactions are grouped by the subsystem or pathway that their identifiers have in BiGG, VMH, KEGG or MetaCyc, so a group may be only a fragment of its pathway.

reaction | equation | compartment | EC | gene rule | PMID
4-amino-4-deoxychorismate synthase | Chorismate + L-Glutamine → 4-amino-4-deoxychorismate + L-Glutamate | cytosol | 2.6.1.85 | k141_51_184 | -
4-aminobenzoate synthase | 4-amino-4-deoxychorismate → 4-Aminobenzoate + H+ + Pyruvate | cytosol | 4.1.3.38 | k141_40_14 | -
1-deoxy-D-xylulose 5-phosphate synthase | Glyceraldehyde 3-phosphate + H+ + Pyruvate → CO2 + 1-deoxy-D-xylulose 5-phosphate | cytosol | 2.2.1.7 | k141_51_210 | -
1-deoxy-D-xylulose reductoisomerase | 1-deoxy-D-xylulose 5-phosphate + H+ + NADPH → 2-C-methyl-D-erythritol 4-phosphate + NADP+ | cytosol | 1.1.1.267 | - | -
2-C-methyl-D-erythritol 4-phosphate cytidylyltransferase | 2-C-methyl-D-erythritol 4-phosphate + CTP + H+ → 4-(cytidine 5'-diphospho)-2-C-methyl-D-erythritol + Diphosphate | cytosol | 2.7.7.60 | k141_40_23 | -
4-(cytidine 5'-diphospho)-2-C-methyl-D-erythritol kinase | 4-(cytidine 5'-diphospho)-2-C-methyl-D-erythritol + ATP → 2-phospho-4-(cytidine 5'-diphospho)-2-C-methyl-D-erythritol + ADP + H+ | cytosol | 2.7.1.148 | k141_16_44 | -
2-C-methyl-D-erythritol 2,4-cyclodiphosphate synthase | 2-phospho-4-(cytidine 5'-diphospho)-2-C-methyl-D-erythritol → 2-C-methyl-D-erythritol 2,4-cyclodiphosphate + CMP | cytosol | 4.6.1.12 | - | -
Thiazole phosphate synthesis | ATP + L-Cysteine + 1-deoxy-D-xylulose 5-phosphate + L-Tyrosine → 4-Hydroxy-benzyl alcohol + 4-Methyl-5-(2-phosphoethyl)-thiazole + L-Alanine + AMP + CO2 + H2O + H+ + Diphosphate | cytosol | - | k141_47_134 or k141_68_11 or k141_70_4 | -
Thiamine-phosphate diphosphorylase | 2-Methyl-4-amino-5-hydroxymethylpyrimidine diphosphate + 4-Methyl-5-(2-phosphoethyl)-thiazole + H+ → Diphosphate + Thiamin monophosphate | cytosol | 2.5.1.3 | k141_32_18 or k141_32_20 | -
Alanine transaminase | L-Alanine + Pyridoxal 5'-phosphate → Pyridoxamine 5'-phosphate + Pyruvate | cytosol | - | k141_47_115 | -
Hypothetical enyme | H2O + Pyridoxamine 5'-phosphate → Phosphate + Pyridoxamine | cytosol | 3.1.3.74 | - | -
Pyridoxamine kinase | ATP + Pyridoxamine → ADP + H+ + Pyridoxamine 5'-phosphate | cytosol | 2.7.1.35 | k141_13_133 | -
Pyridoxamine 5'-phosphate oxidase | H2O + O2 + Pyridoxamine 5'-phosphate → Hydrogen peroxide + Ammonium + Pyridoxal 5'-phosphate | cytosol | 1.4.3.5 | - | -
D-alanine transaminase | D-Alanine + Pyridoxal 5'-phosphate → Pyridoxamine 5'-phosphate + Pyruvate | cytosol | - | k141_47_115 | -
Pyridoxal 5-phosphate phosphatase | H2O + Pyridoxal 5'-phosphate → Phosphate + Pyridoxal | cytosol | 3.1.3.74 | k141_21_135 or k141_24_45 or k141_51_233 | -
Pyridoxal kinase | ATP + Pyridoxal → ADP + H+ + Pyridoxal 5'-phosphate | cytosol | 2.7.1.35 | k141_13_133 | -
Pyridoxal 5-phosphate synthase | Glyceraldehyde 3-phosphate + L-Glutamine + D-Ribulose 5-phosphate ⇌ L-Glutamate + 3 H2O + H+ + Phosphate + Pyridoxal 5'-phosphate | cytosol | 4.3.3.6 | - | -
Dihydrofolate synthase | ATP + Dihydropteroate + L-Glutamate → ADP + 7,8-Dihydrofolate + H+ + Phosphate | cytosol | 6.3.2.12, 6.3.2.17 | k141_68_15 | -
Dihydrofolate reductase | 7,8-Dihydrofolate + H+ + NADPH ⇌ NADP+ + 5,6,7,8-Tetrahydrofolate | cytosol | 1.5.1.3 | k141_13_60 or k141_13_61 or k141_1_92 or k141_61_8 | -
Glutamyl-tRNA synthetase | ATP + L-Glutamate + TRNA (Glu) → AMP + L-Glutamyl-tRNA(Glu) + Diphosphate | cytosol | 6.1.1.17, 6.1.1.24 | k141_16_65 | -
Glutamyl-tRNA reductase | L-Glutamyl-tRNA(Glu) + H+ + NADPH → L-Glutamate 1-semialdehyde + NADP+ + TRNA (Glu) | cytosol | 1.2.1.70 | - | -
GSEALD | L-Glutamate 1-semialdehyde + H2O + NADP+ → L-Glutamate + 2 H+ + NADPH | cytosol | - | - | -
Glutamate-1-semialdehyde aminotransferase | L-Glutamate 1-semialdehyde ⇌ 5-Amino-4-oxopentanoate | cytosol | 5.4.3.8 | - | -
Biotin synthase (ala-L producing) | L-Cysteine + Dethiobiotin ⇌ L-Alanine + Biotin + 2 H+ | cytosol | - | k141_67_1 | -
Biotin synthase | Dethiobiotin + 2 Sulfur ⇌ Biotin + Hydrogen sulfide | cytosol | 2.8.1.6 | k141_67_1 | -
Aspartate 1-decarboxylase | L-Aspartate + H+ → Beta-Alanine + CO2 | cytosol | 4.1.1.11, 4.1.1.15 | k141_10_95 | -
Pantothenate synthase | Beta-Alanine + ATP + (R)-Pantoate → AMP + H+ + (R)-Pantothenate + Diphosphate | cytosol | 6.3.2.1 | k141_13_84 | -
Pantothenate kinase | ATP + (R)-Pantothenate → D-4'-Phosphopantothenate + ADP + H+ | cytosol | 2.7.1.33 | k141_21_54 | -
Phosphopantothenate-cysteine ligase | D-4'-Phosphopantothenate + CTP + L-Cysteine → N-((R)-4-Phosphopantothenoyl)-L-cysteine + CMP + H+ + Diphosphate | cytosol | 6.3.2.5 | k141_24_63 | -
Phosphopantothenoylcysteine decarboxylase | N-((R)-4-Phosphopantothenoyl)-L-cysteine + H+ → CO2 + Pantetheine 4'-phosphate | cytosol | 4.1.1.36 | k141_24_63 | -
Pantetheine-phosphate adenylyltransferase | ATP + H+ + Pantetheine 4'-phosphate → Dephospho-CoA + Diphosphate | cytosol | 2.7.7.3 | k141_46_18 | -
Dephospho-CoA kinase | ATP + Dephospho-CoA → ADP + CoA + H+ | cytosol | 2.7.1.24 | k141_41_17 | -
Biotin synthase | S-Adenosyl-L-methionine + Dethiobiotin + Sulfur → Biotin + 5'-Deoxyadenosine + H+ + L-Methionine | cytosol | 2.8.1.6 | k141_67_1 | -
5'-deoxyadenosine nuclosidase | 5'-Deoxyadenosine + H2O → 5'-deoxyribose + Adenine | cytosol | - | k141_67_5 | -
3,4-Dihydroxy-2-butanone-4-phosphate synthase | D-Ribulose 5-phosphate → 3,4-dihydroxy-2-butanone 4-phosphate + Formate | cytosol | 4.1.99.12 | k141_70_49 | -
Riboflavin synthase | 4-(1-D-Ribitylamino)-5-aminouracil + 3,4-dihydroxy-2-butanone 4-phosphate → 6,7-Dimethyl-8-(1-D-ribityl)lumazine + 2 H2O + Phosphate | cytosol | 2.5.1.78, 2.5.1.9 | k141_70_48 or k141_70_50 or (k141_70_48 and k141_70_50) | -
Riboflavin synthase | 2 6,7-Dimethyl-8-(1-D-ribityl)lumazine → 4-(1-D-Ribitylamino)-5-aminouracil + Riboflavin C17H20N4O6 | cytosol | 2.5.1.9 | k141_70_48 or k141_70_50 or (k141_70_48 and k141_70_50) | -
Flavin reductase | H+ + NADPH + Riboflavin C17H20N4O6 → NADP+ + Reduced riboflavin | cytosol | 1.5.1.30, 1.5.1.41 | k141_1_185 | -
Riboflavin kinase | ATP + Riboflavin C17H20N4O6 → ADP + FMN C17H19N4O9P + H+ | cytosol | 2.7.1.26 | k141_1_37 | -
FMN adenylyltransferase | ATP + FMN C17H19N4O9P + H+ → FAD + Diphosphate | cytosol | 2.7.7.2 | k141_1_37 | -
FMN reductase | FMN C17H19N4O9P + H+ + NADH → Reduced FMN + NAD+ | cytosol | 1.5.1.-, 1.5.1.36, 1.5.1.39, 1.5.1.41, 1.5.1.42 | k141_2_3 | -
1-hydroxy-2-methyl-2-(E)-butenyl 4-diphosphate reductase (dmpp) | 1-hydroxy-2-methyl-2-(E)-butenyl 4-diphosphate + H+ + NADH → Dimethylallyl diphosphate + H2O + NAD+ | cytosol | 1.17.1.2 | k141_13_83 | -
Dimethylallyltranstransferase | Dimethylallyl diphosphate + Isopentenyl diphosphate → Geranyl diphosphate + Diphosphate | cytosol | 2.5.1.1 | k141_16_121 or k141_40_84 | -
Geranyltranstransferase | Geranyl diphosphate + Isopentenyl diphosphate → Farnesyl diphosphate + Diphosphate | cytosol | 2.5.1.10 | k141_16_121 or k141_1_52 or k141_40_84 | -
Octaprenyl pyrophosphate synthase | Farnesyl diphosphate + 5 Isopentenyl diphosphate → All-trans-Octaprenyl diphosphate + 5 Diphosphate | cytosol | 2.5.1.90 | k141_16_121 | -
Undecaprenyl diphosphate synthase | Farnesyl diphosphate + 8 Isopentenyl diphosphate + H+ → 8 Diphosphate + Undecaprenyl diphosphate | cytosol | 2.5.1.31 | k141_1_52 or (k141_16_121 and k141_1_52) | -
Isopentenyl-diphosphate D-isomerase | Isopentenyl diphosphate ⇌ Dimethylallyl diphosphate | cytosol | 5.3.3.2 | k141_10_57 | -
DTBTST | 2 S-Adenosyl-L-methionine + Dethiobiotin + Sulfur → Biotin + 2 5'-Deoxyadenosine + 2 L-Methionine | cytosol | - | k141_67_1 | -
GDP diphosphokinase | ATP + GDP → AMP + H+ + Guanosine 3',5'-bis(diphosphate) | cytosol | 2.7.6.5 | k141_62_44 or k141_67_63 | -
Guanosine-3',5'-bis(diphosphate) 3'-diphosphatase | H2O + Guanosine 3',5'-bis(diphosphate) → GDP + Diphosphate | cytosol | 3.1.7.2 | k141_62_44 or k141_67_63 | -
Glutathione oxidoreductase | Oxidized glutathione + H+ + NADPH ⇌ 2 Reduced glutathione + NADP+ | cytosol | 1.8.1.7 | k141_13_8 or k141_36_5 | -
Glutathione hydralase (periplasmic) | Reduced glutathione + H2O → Cys Gly + L-Glutamate | periplasm | 3.4.19.13 | - | -
GTP cyclohydrolase I | GTP + H2O → 2-Amino-4-hydroxy-6-(erythro-1,2,3-trihydroxypropyl)dihydropteridine triphosphate + Formate + H+ | cytosol | 3.5.4.16 | - | -
Dihydroneopterin triphosphate pyrophosphatase | 2-Amino-4-hydroxy-6-(erythro-1,2,3-trihydroxypropyl)dihydropteridine triphosphate + H2O → Dihydroneopterin monophosphate + H+ + Diphosphate | cytosol | 3.6.1.67 | k141_10_30 or k141_13_86 or k141_39_87 or k141_49_80 | -
Dihydroneopterin monophosphate dephosphorylase | Dihydroneopterin monophosphate + H2O → Dihydroneopterin + Phosphate | cytosol | 3.6.1.- | k141_10_30 or k141_13_86 or k141_39_87 | -
GTP cyclohydrolase II (25drapp) | GTP + 3 H2O → 2,5-Diamino-6-(ribosylamino)-4-(3H)-pyrimidinone 5'-phosphate + Formate + 2 H+ + Diphosphate | cytosol | 3.5.4.25 | k141_70_49 | -
Diaminohydroxyphosphoribosylaminopryrimidine deaminase (25drapp) | 2,5-Diamino-6-(ribosylamino)-4-(3H)-pyrimidinone 5'-phosphate + H2O + H+ → 5-Amino-6-(5'-phosphoribosylamino)uracil + Ammonium | cytosol | 3.5.4.26 | k141_70_47 | -
5-amino-6-(5-phosphoribosylamino)uracil reductase | 5-Amino-6-(5'-phosphoribosylamino)uracil + H+ + NADPH → 5-Amino-6-(5'-phosphoribitylamino)uracil + NADP+ | cytosol | 1.1.1.193 | k141_70_47 | -
Pyrimidine phosphatase | 5-Amino-6-(5'-phosphoribitylamino)uracil + H2O → 4-(1-D-Ribitylamino)-5-aminouracil + Phosphate | cytosol | 3.1.3.-, 3.1.3.104 | k141_21_135 or (k141_70_48 and k141_70_50) | -
GTP diphosphokinase | ATP + GTP → AMP + Guanosine 3'-diphosphate 5'-triphosphate + H+ | cytosol | 2.7.6.5 | k141_62_44 or k141_67_63 | -
Guanosine 3'-diphosphate 5'-triphosphate 3'-diphosphatase | Guanosine 3'-diphosphate 5'-triphosphate + H2O → GTP + Diphosphate | cytosol | 3.1.7.2 | k141_67_63 | -
Hydroxyethylthiazole kinase | 4-Methyl-5-(2-hydroxyethyl)-thiazole + ATP → 4-Methyl-5-(2-phosphoethyl)-thiazole + ADP + H+ | cytosol | 2.7.1.50 | k141_32_19 or k141_32_20 | -
Hydroxymethylpyrimidine kinase (ATP) | 4-Amino-5-hydroxymethyl-2-methylpyrimidine + ATP → 4-Amino-2-methyl-5-phosphomethylpyrimidine + ADP + H+ | cytosol | 2.7.1.49 | k141_13_133 or k141_32_18 or k141_51_132 | -
Phosphomethylpyrimidine kinase | 4-Amino-2-methyl-5-phosphomethylpyrimidine + ATP → 2-Methyl-4-amino-5-hydroxymethylpyrimidine diphosphate + ADP | cytosol | 2.7.4.7 | k141_13_133 or k141_32_18 or k141_49_72 or k141_51_132 | -
2-Methyl-4-amino-5-hydroxymethylpyrimidine diphosphatase | 2-Methyl-4-amino-5-hydroxymethylpyrimidine diphosphate + H2O → 4-Amino-2-methyl-5-phosphomethylpyrimidine + H+ + Phosphate | cytosol | - | k141_21_135 or k141_51_233 | -
Isochorismate synthase | Chorismate ⇌ Isochorismate | cytosol | 5.4.4.2 | k141_51_183 or k141_51_184 | -
Isochorismatase | H2O + Isochorismate → 2,3-Dihydro-2,3-dihydroxybenzoate + Pyruvate | cytosol | 3.3.2.1 | - | -
2,3-dihydro-2,3-dihydroxybenzoate dehydrogenase | 2,3-Dihydro-2,3-dihydroxybenzoate + NAD+ ⇌ 2,3-Dihydroxybenzoate + H+ + NADH | cytosol | 1.3.1.28 | k141_61_8 | -
2-succinyl-5-enolpyruvyl-6-hydroxy-3-cyclohexene-1-carboxylate synthase | 2-Oxoglutarate + H+ + Isochorismate → 2-succinyl-5-enolpyruvyl-6-hydroxy-3-cyclohexene-1-carboxylate + CO2 | cytosol | 2.2.1.9 | k141_51_183 | -
2-succinyl-6-hydroxy-2,4-cyclohexadiene 1-carboxylate synthase | 2-succinyl-5-enolpyruvyl-6-hydroxy-3-cyclohexene-1-carboxylate → 2-Succinyl-6-hydroxy-2,4-cyclohexadiene-1-carboxylate + Pyruvate | cytosol | 4.2.99.20 | k141_51_183 | -
O-succinylbenzoate-CoA synthase | 2-Succinyl-6-hydroxy-2,4-cyclohexadiene-1-carboxylate → H2O + O-Succinylbenzoate | cytosol | 4.2.1.113 | k141_51_181 | -
O-succinylbenzoate-CoA ligase | ATP + CoA + O-Succinylbenzoate → AMP + Diphosphate + O-Succinylbenzoyl-CoA | cytosol | 6.2.1.26 | k141_51_186 | -
1,4-dihydroxy-2-napthoyl-CoA synthase | H+ + O-Succinylbenzoyl-CoA → 1,4-dihydroxy-2-napthoyl-CoA + H2O | cytosol | - | k141_51_188 | -
1,4-dihydroxy-2-napthoyl-CoA thioesterase | 1,4-dihydroxy-2-napthoyl-CoA + H2O → CoA + 1,4-Dihydroxy-2-naphthoate + H+ | cytosol | - | - | -
Naphthoate synthase | O-Succinylbenzoyl-CoA → CoA + 1,4-Dihydroxy-2-naphthoate | cytosol | 4.1.3.36 | k141_51_188 | -
2-succinyl-6-hydroxy-2,4-cyclohexadiene 1-carboxylate synthase | Isochorismate + Succinate semialdehyde-thiamin diphosphate anion → 2-Succinyl-6-hydroxy-2,4-cyclohexadiene-1-carboxylate + Pyruvate + Thiamine diphosphate | cytosol | - | k141_51_183 | -
2-oxoglutarate decarboxylase | 2-Oxoglutarate + H+ + Thiamine diphosphate → CO2 + Succinate semialdehyde-thiamin diphosphate anion | cytosol | 4.1.1.71 | k141_51_183 | -
Thiamin pyrophosphatase | H2O + Thiamine diphosphate → H+ + Phosphate + Thiamin monophosphate | cytosol | 3.6.1.-, 3.6.1.15 | k141_51_23 | -
1-hydroxy-2-methyl-2-(E)-butenyl 4-diphosphate reductase (ipdp) | 1-hydroxy-2-methyl-2-(E)-butenyl 4-diphosphate + H+ + NADH → H2O + Isopentenyl diphosphate + NAD+ | cytosol | 1.17.1.2 | k141_13_83 | -
Lipoate-ATP adenylate transferase | ATP + Lipoate + H+ → Lipoyl-AMP + Diphosphate | cytosol | 2.7.7.63, 6.3.1.20 | k141_13_53 | -
Lipoyl-adenylate protein ligase | Lipoyl-AMP → AMP + Lipoate (protein bound) | cytosol | - | k141_13_53 or k141_40_108 | -
L threonine kinase | ATP + L-Threonine → ADP + H+ + L-Threonine O-3-phosphate | cytosol | 2.7.1.177 | k141_16_24 | -
3-methyl-2-oxobutanoate hydroxymethyltransferase | 3-Methyl-2-oxobutanoate + H2O + 5,10-Methylenetetrahydrofolate → 2-Dehydropantoate + 5,6,7,8-Tetrahydrofolate | cytosol | 2.1.2.11 | - | -
2-dehydropantoate 2-reductase | 2-Dehydropantoate + H+ + NADPH → NADP+ + (R)-Pantoate | cytosol | 1.1.1.169 | k141_9_24 | -
NAD diphosphatase | H2O + NAD+ → AMP + 2 H+ + NMN | cytosol | 3.6.1.22, 3.6.1.9 | k141_41_69 | -
Nicotinamide-nucleotide adenylyltransferase | ATP + H+ + NMN → NAD+ + Diphosphate | cytosol | 2.7.7.1, 2.7.7.18 | k141_37_8 | -
Nicotinamide-nucleotide amidase | H2O + NMN → Ammonium + Nicotinate D-ribonucleotide | cytosol | 3.5.1.42 | k141_16_51 | -
NAD kinase | ATP + NAD+ → ADP + H+ + NADP+ | cytosol | 2.7.1.23 | k141_62_45 | -
NAD nucleosidase | H2O + NAD+ → ADPribose + H+ + Nicotinamide | cytosol | 3.2.2.5, 3.2.2.6, 3.5.1.- | - | -
Nicotinamidase | H2O + Nicotinamide → Nicotinate + Ammonium | cytosol | 3.5.1.19 | k141_62_41 or k141_67_4 | -
Nicotinic acid mononucleotide pyrophosphorylase | ATP + H2O + Nicotinate + 5-Phospho-alpha-D-ribose 1-diphosphate → ADP + Nicotinate D-ribonucleotide + Phosphate + Diphosphate | cytosol | 6.3.4.21 | k141_47_72 | -
NAD synthase (nh3) | ATP + Deamino-NAD+ + Ammonium → AMP + H+ + NAD+ + Diphosphate | cytosol | 6.3.1.5, 6.3.5.1 | k141_47_73 | -
PNCDC | H+ + N-Pantothenoylcysteine → CO2 + Pantetheine | cytosol | 4.1.1.30 | k141_21_54 | -
Quinolinate synthase | Dihydroxyacetone phosphate + Iminoaspartate → 2 H2O + Phosphate + Quinolinate | cytosol | 2.5.1.72 | - | -
Nicotinate-nucleotide diphosphorylase (carboxylating) | 2 H+ + 5-Phospho-alpha-D-ribose 1-diphosphate + Quinolinate → CO2 + Nicotinate D-ribonucleotide + Diphosphate | cytosol | 2.4.2.19 | - | -
Pyridoxine 5-phosphate phosphatase | H2O + Pyridoxine 5'-phosphate → Phosphate + Pyridoxine | cytosol | 3.1.3.74 | k141_24_45 | -
Pyridoxine kinase | ATP + Pyridoxine → ADP + H+ + Pyridoxine 5'-phosphate | cytosol | 2.7.1.35 | k141_13_133 | -